Pantothenate and CoA biosynthesis in Streptococcus dysgalactiae subsp. equisimilis AC-2713
Subsystem of KBase model GCF_000317855.1, a genome-scale metabolic model of Streptococcus dysgalactiae subsp. equisimilis AC-2713. It holds 12 reactions and 7 genes.
The model file names no subsystems; reactions are grouped by the subsystem or pathway that their identifiers have in BiGG, VMH, KEGG or MetaCyc, so a group may be only a fragment of its pathway.

1. CoA:apo-[acyl-carrier-protein] pantetheinephosphotransferase (rxn06023_c0), EC 2.7.8.-, 2.7.8.7
   CoA + apo-ACP <=> Adenosine 3-5-bisphosphate + ACP  (cytosol)
   Genes: SDSE_RS19695
   KEGG R01625

2. ATP:pantothenate 4'-phosphotransferase (rxn12510_c0), EC 2.7.1.33
   ATP + PAN <=> ADP + H+ + 4-phosphopantothenate  (cytosol)
   Genes: SDSE_RS15695
   KEGG R03018

3. (R)-4'-Phosphopantothenate:L-cysteine ligase (rxn09177_c0), EC 6.3.2.5
   CTP + L-Cysteine + 4-phosphopantothenate => PPi + CMP + 2 H+ + (R)-4'-Phosphopantothenoyl-L-cysteine  (cytosol)
   Genes: SDSE_RS15635
   KEGG R04231

4. N-[(R)-4'-Phosphopantothenoyl]-L-cysteine carboxy-lyase (rxn02341_c0), EC 4.1.1.36
   H+ + (R)-4'-Phosphopantothenoyl-L-cysteine => CO2 + Phosphopantetheine  (cytosol)
   Genes: SDSE_RS15635 and SDSE_RS15640
   KEGG R03269

5. ATP:pantetheine-4'-phosphate adenylyltransferase (rxn02175_c0), EC 2.7.7.3
   ATP + Phosphopantetheine <=> PPi + Dephospho-CoA  (cytosol)
   Genes: SDSE_RS18285
   KEGG R03035

6. ATP:dephospho-CoA 3'-phosphotransferase (rxn00100_c0), EC 2.7.1.24
   ATP + Dephospho-CoA => ADP + CoA + H+  (cytosol)
   Genes: SDSE_RS13225
   KEGG R00130

7. (R)-4'-Phosphopantothenate:L-cysteine ligase (rxn12512_c0), EC 6.3.2.5, 6.3.2.51
   ATP + L-Cysteine + 4-phosphopantothenate => PPi + AMP + 2 H+ + (R)-4'-Phosphopantothenoyl-L-cysteine  (cytosol)
   Genes: SDSE_RS15635
   KEGG R04230

8. (R)-Pantoate:NADP+ 2-oxidoreductase (rxn01790_c0), EC 1.1.1.169
   NADP + Pantoate <=> NADPH + H+ + 2-Dehydropantoate  (cytosol)
   Genes: SDSE_RS14605
   KEGG R02472

9. pyruvate:pyruvate acetaldehydetransferase (decarboxylating) (rxn00003_c0), EC 2.2.1.6
   2 Pyruvate + H+ => CO2 + ALCTT  (cytosol)
   KEGG R00006

10. 2,3-Dihydroxy-3-methylbutanoate:NADP+ oxidoreductase (isomerizing) (rxn02186_c0), EC 1.1.1.86
   NADPH + H+ + ALCTT => NADP + 2,3-Dihydroxy-isovalerate  (cytosol)
   KEGG R03051

11. 2,3-Dihydroxy-3-methylbutanoate hydro-lyase (rxn00898_c0), EC 4.2.1.9
   2,3-Dihydroxy-isovalerate => H2O + 3-Methyl-2-oxobutanoate  (cytosol)
   KEGG R01209

12. 5,10-Methylenetetrahydrofolate:3-methyl-2-oxobutanoate hydroxymethyltransferase (rxn00912_c0), EC 2.1.2.11
   H2O + 3-Methyl-2-oxobutanoate + 5-10-Methylenetetrahydrofolate => Tetrahydrofolate + 2-Dehydropantoate  (cytosol)
   KEGG R01226

Genes: SDSE_RS15635, SDSE_RS13225, SDSE_RS18285, SDSE_RS19695, SDSE_RS15695, SDSE_RS14605, SDSE_RS15640